The Consensus Genome-Scale Metabolic Model of Yeast (hongzhonglu/digital_cell_course): Transport [c, gm]
Organism: Saccharomyces cerevisiae S288C
6 reactions.

1. H2O transport, cytoplasm-Golgi membrane
   H2O [cytoplasm] <-> H2O [Golgi membrane]

2. phosphate transport, cytoplasm-Golgi membrane
   phosphate [cytoplasm] <-> phosphate [Golgi membrane]

3. H+ transport, cytoplasm-Golgi membrane
   H+ [cytoplasm] <-> H+ [Golgi membrane]

4. carbon dioxide transport, cytoplasm-Golgi membrane
   carbon dioxide [cytoplasm] <-> carbon dioxide [Golgi membrane]

5. ATP transport, cytoplasm-Golgi membrane
   ATP [cytoplasm] <-> ATP [Golgi membrane]

6. ADP transport, cytoplasm-Golgi membrane
   ADP [cytoplasm] <-> ADP [Golgi membrane]